One subsystem of Reduced_model_CF_ZeLa_P4_Bio145 (LewisLabUCSD/iCHO3K), a genome-scale metabolic model of an organism or community that the file does not name: 11 reactions and 30 genes.

1. Phenylacetaldehyde:NAD+ oxidoreductase Phenylalanine metabolism / Styrene degradation EC:1.2.1.5 EC:1.2.1.39
   h2o + nicotinamide adenine dinucleotide + phenylacetaldehyde <=> 2 proton + nicotinamide adenine dinucleotide - reduced + phenylacetic acid  (cytosol)
   Genes: Aldh1a3 or LOC100755596 or LOC100761706 or LOC100768654 or LOC100757658 or LOC100757371 or LOC100768367 or Aldh7a1 or Aldh9a1 or Aldh3b2 or Aldh1a2 or LOC100756470 or Aldh8a1

2. aldehyde dehydrogenase (phenylacetaldehyde, NADP), EC 1.2.1.19, 1.2.1.5
   h2o + nicotinamide adenine dinucleotide phosphate + phenylacetaldehyde => 2 proton + nicotinamide adenine dinucleotide phosphate - reduced + phenylacetic acid  (cytosol)
   Genes: Aldh1a3 or LOC100755596 or LOC100757658 or LOC100757371 or Aldh3b2 or LOC100756470

3. L-Metanephrine:Oxygen Oxidoreductase (Deaminating) (Flavin-Containing)
   h2o + o2 + metanephrine => hydrogen peroxide + 3-methoxy-4-hydroxyphenylglycolaldehyde + methylamine  (cytosol)
   Genes: Maob or LOC100760815

4. Catechol O-Methyltransferase
   s-adenosyl-l-methionine + 3,4-dihydroxymandelate <=> proton + s-adenosyl-l-homocysteine + 3-methoxy-4-hydroxymandelate  (cytosol)
   Genes: Comt or LOC100751123

5. Peroxidase
   proton [cytosol] + 2 h2o [cytosol] + proton [endoplasmic reticulum] + 5,6-Dihydroxyindole [cytosol] <=> hydrogen peroxide [cytosol] + 2 h2o [endoplasmic reticulum] + dopamine o-quinone [cytosol]
   Genes: LOC100757792 or Tpo or Prdx6 or Lpo or Epx

6. phenylalanine transaminase, EC 2.6.1.1, 2.6.1.5, 2.6.1.57
   2-oxoglutarate + l-phenylalanine <=> l-glutamate(1-) + phenylpyruvate  (cytosol)
   Genes: Got1 or Got1l1

7. Phenylpyruvate:oxygen oxidoreductase (hydroxylating,decarboxylating), EC 1.13.11.27
   o2 + phenylpyruvate => co2 + 2-hydroxyphenylacetate  (cytosol)
   Genes: Hpd or Hpdl

8. phenylalanine transaminase (m), EC 2.6.1.1, 2.6.1.5, 2.6.1.57
   2-oxoglutarate + l-phenylalanine <=> l-glutamate(1-) + phenylpyruvate  (mitochondrion)
   Genes: Tat or Got2

9. L-Phenylalanine,tetrahydrobiopterin:oxygen oxidoreductase (4-hydroxylating)
   o2 + l-phenylalanine + tetrahydrobiopterin => l-tyrosine + tetrahydrobiopterin-4a-carbinolamine  (cytosol)
   Genes: Pah

10. L-Tyrosine:Oxygen Oxidoreductase
   hydrogen peroxide + l-tyrosine => h2o + 3,4-dihydroxy-l-phenylalanine; L-Dopa  (cytosol)
   Genes: LOC100752294

11. L-Tyrosine, L-Dopa:Oxygen Oxidoreductase
   o2 + l-tyrosine => h2o + l-dopaquinone  (cytosol)
   Genes: LOC100752294

Subsystem: PHENYLALANINE METABOLISM